Synthesis and degradation of ketone bodies in Lactococcus lactis subsp. lactis (strain CV56)
Subsystem of Path2Models BMID000000142706, a genome-scale metabolic model of Lactococcus lactis subsp. lactis (strain CV56). It holds 2 reactions and 3 genes.
The model assigns no subsystems; reactions are grouped by the KEGG pathway of their KEGG reaction, so a group may be only a fragment of its pathway. Arrows are two-way because the pipeline did not curate directions.

reaction | equation | compartment | EC | gene rule | PMID
acetyl-CoA:acetoacetyl-CoA C-acetyltransferase (thioester-hydrolysing, carboxymethyl-forming) | H(+) + CoA + (3S)-3-hydroxy-3-methylglutaryl-CoA(5-) <=> acetoacetyl-CoA(4-) + H2O + acetyl-CoA(4-) | intracellular | 2.3.3.10, 4.1.3.5 | CVCAS_1480 | -
Acetyl-CoA:acetyl-CoA C-acetyltransferase | CoA + acetoacetyl-CoA(4-) <=> 2 acetyl-CoA(4-) | intracellular | 2.3.1.16, 2.3.1.9 | CVCAS_1479 or CVCAS_1716 | -